699035.5 (emmamglass/PATHGENN): Valine, leucine and isoleucine degradation
Organism: Clostridioides difficile M120
7 reactions and 4 genes.
The model file names no subsystems; reactions are grouped by the subsystem or pathway that their identifiers have in BiGG, VMH, KEGG or MetaCyc, so a group may be only a fragment of its pathway.
Identifiers like psyt:DSAG12_01122 are KEGG genes, often of other species, which seem to stand in for this genome's matching genes.

reaction | equation | compartment | EC | gene rule | PMID
Isovaleryl-Coa Dehydrogenase | Isovaleryl-CoA + FAD <=> Dimethylacryloyl-CoA + FADH2 | cytosol | 1.3.8.4, 1.3.99.10, 1.3.99.3 | psyt:DSAG12_01122 | -
Methylmalonyl-Coa Epimerase | L-methylmalonyl-CoA <=> D-methylmalonyl-CoA | cytosol | 5.1.99.1 | panc:E2636_18795 | -
(S)-Methylmalonate semialdehyde:NAD+ oxidoreductase | 3-Oxo-2-methylpropanoate + H2O + NAD <=> Methylmalonate + NADH + 2 H+ | cytosol | 1.2.1.3 | cdc:CD196_2070 | -
3-methyl-2-oxobutanoate dehydrogenase, 4-Methyl-2-oxopentanoate transforming | 4MOP + TPP + H+ <=> 3-Methyl-1-hydroxybutyl-TPP + CO2 | cytosol | 1.2.4.4 | vbs:EGM51_15505 | -
3-methyl-2-oxobutanoate dehydrogenase, 3-Methyl-2-oxopentanoate transforming | 3MOP + TPP + H+ <=> 2-Methyl-1-hydroxybutyl-TPP + CO2 | cytosol | 1.2.4.4 | vbs:EGM51_15505 | -
3-methyl-2-oxobutanoate dehydrogenase, 2-Methyl-1-hydroxypropyl-ThPP transforming | 2-Methyl-1-hydroxypropyl-TPP + Lipoamide <=> TPP + S-(2-Methylpropionyl)-dihydrolipoamide | cytosol | 1.2.4.4 | vbs:EGM51_15505 | -
3-methyl-2-oxobutanoate dehydrogenase | TPP + H+ + 3-Methyl-2-oxobutanoate <=> CO2 + 2-Methyl-1-hydroxypropyl-TPP | cytosol | 1.2.4.4 | vbs:EGM51_15505 | -